A KEGG organism pathway
Organism: Brooklawnia propionicigenes (Prokaryotes > Bacteria > Actinomycetota > Brooklawnia) (part 2 of 6)
The steps and any description are KEGG's general ones. This genome's genes are matched to them by orthology.

[Reaction sequence 15]
(4) 2-Dehydro-3-deoxy-D-gluconate <=> 2-Dehydro-3-deoxy-6-phospho-D-gluconate. ATP + 2-Dehydro-3-deoxy-D-gluconate <=> ADP + 2-Dehydro-3-deoxy-6-phospho-D-gluconate (R01541, EC 2.7.1.45). Catalysed by 2-dehydro-3-deoxygluconokinase: brsh051_15170, brsh051_26810.
(5) 2-Dehydro-3-deoxy-6-phospho-D-gluconate <=> Pyruvate + D-Glyceraldehyde 3-phosphate. 2-Dehydro-3-deoxy-6-phospho-D-gluconate <=> D-Glyceraldehyde 3-phosphate + Pyruvate (R05605, EC 4.1.2.14). Catalysed by 2-dehydro-3-deoxyphosphogluconate aldolase / (4S)-4-hydroxy-2-oxoglutarate aldolase: brsh051_15160, brsh051_16170.

[Reaction sequence 16]
(1) beta-D-Glucose 6-phosphate <=> D-Glucono-1,5-lactone 6-phosphate. beta-D-Glucose 6-phosphate + NADP+ <=> D-Glucono-1,5-lactone 6-phosphate + NADPH + H+ (R02736, EC 1.1.1.363, 1.1.1.49). Catalysed by glucose-6-phosphate 1-dehydrogenase: zwf (brsh051_04700). Alternatively: beta-D-Glucose 6-phosphate + NAD+ <=> D-Glucono-1,5-lactone 6-phosphate + NADH + H+ (R10907, EC 1.1.1.363). Catalysed by glucose-6-phosphate 1-dehydrogenase: zwf.
(2) D-Glucono-1,5-lactone 6-phosphate <=> 6-Phospho-D-gluconate. D-Glucono-1,5-lactone 6-phosphate + H2O <=> 6-Phospho-D-gluconate (R02035, EC 3.1.1.31). Catalysed by 6-phosphogluconolactonase: pgl_1 (brsh051_04720); 6-phosphogluconolactonase: pgl_2 (brsh051_19840).
(3) 6-Phospho-D-gluconate <=> D-Ribulose 5-phosphate. 6-Phospho-D-gluconate + NADP+ <=> D-Ribulose 5-phosphate + CO2 + NADPH + H+ (R01528, EC 1.1.1.44). Catalysed by 6-phosphogluconate dehydrogenase: gndA (brsh051_24050). Alternatively: 6-Phospho-D-gluconate + NAD+ <=> D-Ribulose 5-phosphate + CO2 + NADH + H+ (R10221, EC 1.1.1.343). Catalysed by 6-phosphogluconate dehydrogenase: gndA.

[Reaction sequence 17]
(1) L-Aspartate <=> Iminoaspartate. L-Aspartate + Oxygen <=> Iminoaspartate + Hydrogen peroxide (R00481, EC 1.4.3.16). Catalysed by L-aspartate oxidase: brsh051_18960.
(2) Iminoaspartate <=> Quinolinate. Quinolinate + 2 H2O + Orthophosphate <=> Iminoaspartate + Glycerone phosphate (R04292, EC 2.5.1.72). Catalysed by quinolinate synthase: nadA (brsh051_18970).
(3) Quinolinate <=> Nicotinate D-ribonucleotide. Nicotinate D-ribonucleotide + Diphosphate + CO2 <=> Quinolinate + 5-Phospho-alpha-D-ribose 1-diphosphate (R03348, EC 2.4.2.19). Catalysed by nicotinate-nucleotide pyrophosphorylase (carboxylating): nadC (brsh051_18950).
(4) Nicotinate D-ribonucleotide <=> Deamino-NAD+. ATP + Nicotinate D-ribonucleotide <=> Diphosphate + Deamino-NAD+ (R03005, EC 2.7.7.18). Catalysed by nicotinate-nucleotide adenylyltransferase: nadD (brsh051_24750).
(5) Deamino-NAD+ <=> NAD+. ATP + Deamino-NAD+ + L-Glutamine + H2O <=> AMP + Diphosphate + NAD+ + L-Glutamate (R00257, EC 6.3.5.1). Catalysed by NAD+ synthase (glutamine-hydrolysing): brsh051_12680.

[Reaction sequence 18]
(1) Pantothenate <=> D-4'-Phosphopantothenate. ATP + Pantothenate <=> ADP + D-4'-Phosphopantothenate (R03018, EC 2.7.1.33). Catalysed by type I pantothenate kinase: coaA (brsh051_22260).
(2) D-4'-Phosphopantothenate <=> (R)-4'-Phosphopantothenoyl-L-cysteine. CTP + D-4'-Phosphopantothenate + L-Cysteine <=> CMP + Diphosphate + (R)-4'-Phosphopantothenoyl-L-cysteine (R04231, EC 6.3.2.5). Catalysed by phosphopantothenoylcysteine decarboxylase / phosphopantothenate---cysteine ligase: coaBC (brsh051_02290).
(3) (R)-4'-Phosphopantothenoyl-L-cysteine <=> Pantetheine 4'-phosphate. (R)-4'-Phosphopantothenoyl-L-cysteine <=> Pantetheine 4'-phosphate + CO2 (R03269, EC 4.1.1.36). Catalysed by phosphopantothenoylcysteine decarboxylase / phosphopantothenate---cysteine ligase: coaBC.
(4) Pantetheine 4'-phosphate <=> Dephospho-CoA. ATP + Pantetheine 4'-phosphate <=> Diphosphate + Dephospho-CoA (R03035, EC 2.7.7.3). Catalysed by pantetheine-phosphate adenylyltransferase: coaD (brsh051_04040).
(5) Dephospho-CoA <=> CoA. ATP + Dephospho-CoA <=> ADP + CoA (R00130, EC 2.7.1.24). Catalysed by dephospho-CoA kinase: coaE (brsh051_04920).

[Reaction sequence 19]
(1) L-Glutamate <=> 4-Aminobutanoate. L-Glutamate <=> 4-Aminobutanoate + CO2 (R00261, EC 4.1.1.15). Catalysed by glutamate decarboxylase: brsh051_19680.
(2) 4-Aminobutanoate <=> Succinate semialdehyde. 4-Aminobutanoate + 2-Oxoglutarate <=> Succinate semialdehyde + L-Glutamate (R01648, EC 2.6.1.19). Catalysed by 4-aminobutyrate aminotransferase: brsh051_17870; 4-aminobutyrate aminotransferase / (S)-3-amino-2-methylpropionate transaminase / 5-aminovalerate transaminase: gabT_1 (brsh051_06520), gabT_2 (brsh051_23730).
(3) Succinate semialdehyde <=> Succinate. Succinate semialdehyde + NAD+ + H2O <=> Succinate + NADH + H+ (R00713, EC 1.2.1.16). Catalysed by succinate-semialdehyde dehydrogenase / glutarate-semialdehyde dehydrogenase: brsh051_02160. Alternatively: Succinate semialdehyde + NADP+ + H2O <=> Succinate + NADPH + H+ (R00714, EC 1.2.1.16, 1.2.1.79). Catalysed by succinate-semialdehyde dehydrogenase / glutarate-semialdehyde dehydrogenase: brsh051_02160.

[Reaction sequence 20]
(1) IMP <=> N6-(1,2-Dicarboxyethyl)-AMP. GTP + IMP + L-Aspartate <=> GDP + Orthophosphate + N6-(1,2-Dicarboxyethyl)-AMP (R01135, EC 6.3.4.4). Catalysed by adenylosuccinate synthase: brsh051_05370, brsh051_07990.
(2) N6-(1,2-Dicarboxyethyl)-AMP <=> AMP. N6-(1,2-Dicarboxyethyl)-AMP <=> Fumarate + AMP (R01083, EC 4.3.2.2). Catalysed by adenylosuccinate lyase: purB.
(3) AMP <=> ADP. ATP + AMP <=> 2 ADP (R00127, EC 2.7.4.3). Catalysed by adenylate kinase: brsh051_22000.
(4) ADP <=> ATP. ATP + NDP <=> ADP + Nucleoside triphosphate (R00331, EC 2.7.4.6). Catalysed by nucleoside-diphosphate kinase: ndk.

[Reaction sequence 21]
(1) Glycine + Lipoylprotein <=> [Protein]-S8-aminomethyldihydrolipoyllysine + CO2 (R03425, EC 1.4.4.2). Catalysed by glycine cleavage system P protein (glycine dehydrogenase): gcvP (brsh051_01130).
(2) [Protein]-S8-aminomethyldihydrolipoyllysine + Tetrahydrofolate <=> Dihydrolipoylprotein + 5,10-Methylenetetrahydrofolate + Ammonia (R04125, EC 2.1.2.10). Catalysed by glycine cleavage system T protein (aminomethyltransferase): gcvT (brsh051_05720).
(3) Dihydrolipoylprotein <=> Lipoylprotein. Dihydrolipoylprotein + NAD+ <=> Lipoylprotein + NADH + H+ (R03815, EC 1.8.1.4). Catalysed by dihydrolipoyl dehydrogenase: lpdA_1, lpdA_2.
(4) From the substrate of step 2: Glycine + Tetrahydrofolate <=> Ammonia + 5,10-Methylenetetrahydrofolate. Glycine + Tetrahydrofolate + NAD+ <=> 5,10-Methylenetetrahydrofolate + Ammonia + CO2 + NADH + H+ (R01221, EC 1.4.1.27). Catalysed by glycine cleavage system P protein (glycine dehydrogenase): gcvP; dihydrolipoyl dehydrogenase: lpdA_1, lpdA_2; glycine cleavage system T protein (aminomethyltransferase): gcvT; glycine cleavage system H protein: gcvH (brsh051_01180).

[Reaction sequence 22]
(1) D-Galactose <=> alpha-D-Galactose (R10619, EC 5.1.3.3). Catalysed by aldose 1-epimerase: brsh051_11970, brsh051_19530.
(2) alpha-D-Galactose <=> alpha-D-Galactose 1-phosphate. ATP + alpha-D-Galactose <=> ADP + alpha-D-Galactose 1-phosphate (R01092, EC 2.7.1.6). Catalysed by galactokinase: brsh051_06240, brsh051_19490.
(3) alpha-D-Galactose 1-phosphate + UDP-glucose <=> UDP-alpha-D-galactose + D-Glucose 1-phosphate. UDP-glucose + alpha-D-Galactose 1-phosphate <=> D-Glucose 1-phosphate + UDP-alpha-D-galactose (R00955, EC 2.7.7.12). Catalysed by UDPglucose--hexose-1-phosphate uridylyltransferase: brsh051_19470.
(4) UDP-alpha-D-galactose <=> UDP-glucose. UDP-glucose <=> UDP-alpha-D-galactose (R00291, EC 5.1.3.2). Catalysed by UDP-glucose 4-epimerase: galE_1 (brsh051_16310), galE_2 (brsh051_19480).

[Reaction sequence 23]
(1) 3-Methyl-2-oxobutanoic acid + Acetyl-CoA <=> alpha-Isopropylmalate. alpha-Isopropylmalate + CoA <=> Acetyl-CoA + 3-Methyl-2-oxobutanoic acid + H2O (R01213, EC 2.3.3.13). Catalysed by 2-isopropylmalate synthase: leuA (brsh051_02810), cimA (brsh051_26010).
(2) alpha-Isopropylmalate => (2R,3S)-3-Isopropylmalate. alpha-Isopropylmalate <=> 2-Isopropylmaleate + H2O (R03968, EC 4.2.1.33). Catalysed by 3-isopropylmalate/(R)-2-methylmalate dehydratase large subunit: leuC (brsh051_26100); 3-isopropylmalate/(R)-2-methylmalate dehydratase small subunit: leuD (brsh051_26110). Then: (2R,3S)-3-Isopropylmalate <=> 2-Isopropylmaleate + H2O (R04001, EC 4.2.1.33). Catalysed by 3-isopropylmalate/(R)-2-methylmalate dehydratase large subunit: leuC; 3-isopropylmalate/(R)-2-methylmalate dehydratase small subunit: leuD.
(3) (2R,3S)-3-Isopropylmalate <=> 4-Methyl-2-oxopentanoate. (2R,3S)-3-Isopropylmalate + NAD+ <=> (2S)-2-Isopropyl-3-oxosuccinate + NADH + H+ (R04426, EC 1.1.1.85). Catalysed by 3-isopropylmalate dehydrogenase: brsh051_25990. Then: 4-Methyl-2-oxopentanoate + CO2 <=> (2S)-2-Isopropyl-3-oxosuccinate (R01652). Non-enzymatic.

[Reaction sequence 24]
(1) Pyruvate + Thiamin diphosphate => 2-(alpha-Hydroxyethyl)thiamine diphosphate. Pyruvate + Thiamin diphosphate <=> 2-(alpha-Hydroxyethyl)thiamine diphosphate + CO2 (R00014, EC 1.2.4.1, 2.2.1.6). Catalysed by pyruvate dehydrogenase E1 component: aceE (brsh051_26820); acetolactate synthase I/II/III large subunit: brsh051_25910; acetolactate synthase I/III small subunit: ilvN.
(2) 2-(alpha-Hydroxyethyl)thiamine diphosphate + Enzyme N6-(lipoyl)lysine <=> [Dihydrolipoyllysine-residue acetyltransferase] S-acetyldihydrolipoyllysine + Thiamin diphosphate (R03270, EC 1.2.4.1). Catalysed by pyruvate dehydrogenase E1 component: aceE.
(3) [Dihydrolipoyllysine-residue acetyltransferase] S-acetyldihydrolipoyllysine => Acetyl-CoA + Enzyme N6-(dihydrolipoyl)lysine. Acetyl-CoA + Enzyme N6-(dihydrolipoyl)lysine <=> CoA + [Dihydrolipoyllysine-residue acetyltransferase] S-acetyldihydrolipoyllysine (R02569, EC 2.3.1.12). Catalysed by pyruvate dehydrogenase E2 component (dihydrolipoyllysine-residue acetyltransferase): brsh051_02130, brsh051_05750, brsh051_11050.
* Alternative to steps 1-3: Pyruvate <=> Acetyl-CoA. Pyruvate + CoA + NAD+ <=> Acetyl-CoA + CO2 + NADH + H+ (R00209, EC 1.2.1.104). Catalysed by pyruvate dehydrogenase E1 component: aceE; dihydrolipoyl dehydrogenase: lpdA_1, lpdA_2; pyruvate dehydrogenase E2 component (dihydrolipoyllysine-residue acetyltransferase): brsh051_02130, brsh051_05750, brsh051_11050. Alternatively: 2 Reduced ferredoxin + Acetyl-CoA + CO2 + 2 H+ <=> 2 Oxidized ferredoxin + Pyruvate + CoA (R01196, EC 1.2.7.1, 1.2.7.11). Catalysed by 2-oxoglutarate/2-oxoacid ferredoxin oxidoreductase subunit alpha: brsh051_21470; 2-oxoglutarate/2-oxoacid ferredoxin oxidoreductase subunit beta: brsh051_21460; pyruvate-ferredoxin/flavodoxin oxidoreductase: brsh051_01510, nifJ_1 (brsh051_11900), nifJ_2 (brsh051_22900). Alternatively: Pyruvate + CoA + Oxidized flavodoxin <=> Acetyl-CoA + CO2 + Reduced flavodoxin (R10866, EC 1.2.8.1). Catalysed by pyruvate-ferredoxin/flavodoxin oxidoreductase: brsh051_01510, nifJ_1, nifJ_2.
(4) Enzyme N6-(dihydrolipoyl)lysine <=> Enzyme N6-(lipoyl)lysine. Reaction R07618 (lpdA_1, lpdA_2), as in step 6 of reaction sequence 1.

[Reaction sequence 25]
(1) D-Glucose 1-phosphate <=> dTDP-glucose. dTTP + D-Glucose 1-phosphate <=> Diphosphate + dTDP-glucose (R02328, EC 2.7.7.24). Catalysed by glucose-1-phosphate thymidylyltransferase: rfbA (brsh051_18690).
(2) dTDP-glucose <=> dTDP-4-oxo-6-deoxy-D-glucose. dTDP-glucose <=> dTDP-4-oxo-6-deoxy-D-glucose + H2O (R06513, EC 4.2.1.46). Catalysed by dTDP-glucose 4,6-dehydratase: rfbB_1 (brsh051_14000), rfbB_2 (brsh051_18700).
(3) dTDP-4-oxo-6-deoxy-D-glucose <=> dTDP-4-dehydro-beta-L-rhamnose (R06514, EC 5.1.3.13). Catalysed by dTDP-4-dehydrorhamnose 3,5-epimerase/reductase: brsh051_18710.
(4) dTDP-4-dehydro-beta-L-rhamnose <=> dTDP-L-rhamnose. dTDP-L-rhamnose + NADP+ <=> dTDP-4-dehydro-beta-L-rhamnose + NADPH + H+ (R02777, EC 1.1.1.133). Catalysed by dTDP-4-dehydrorhamnose 3,5-epimerase/reductase: brsh051_18710.

[Reaction sequence 26]
(1) Octanoyl-[acp] <=> [Lipoyl-carrier protein E2]-N6-octanoyl-L-lysine. Octanoyl-[acp] + Lipoyl-carrier protein E2 <=> [Lipoyl-carrier protein E2]-N6-octanoyl-L-lysine + Acyl-carrier protein (R12427, EC 2.3.1.181). Catalysed by lipoyl(octanoyl) transferase: lipB (brsh051_24490).
(2) [Lipoyl-carrier protein E2]-N6-octanoyl-L-lysine <=> Enzyme N6-(dihydrolipoyl)lysine. [Lipoyl-carrier protein E2]-N6-octanoyl-L-lysine + [Fe-S] cluster scaffold protein carrying a [4Fe-4S]2+ cluster + 2 S-Adenosyl-L-methionine + 2 Reduced [2Fe-2S] ferredoxin + 8 H+ <=> Enzyme N6-(dihydrolipoyl)lysine + [Fe-S] cluster scaffold protein + 2 Hydrogen sulfide + 4 Fe2+ + 2 L-Methionine + 2 5'-Deoxyadenosine + 2 Oxidized [2Fe-2S] ferredoxin (R12423, EC 2.8.1.8). Catalysed by lipoyl synthase: lipA (brsh051_24500).
(3) From the substrate of step 1: Octanoyl-[acp] <=> [Glycine cleavage system H]-N6-octanoyl-L-lysine. Octanoyl-[acp] + Glycine cleavage system H <=> [Glycine cleavage system H]-N6-octanoyl-L-lysine + Acyl-carrier protein (R12428, EC 2.3.1.181). Catalysed by lipoyl(octanoyl) transferase: lipB.
(4) [Glycine cleavage system H]-N6-octanoyl-L-lysine <=> Dihydrolipoylprotein. [Glycine cleavage system H]-N6-octanoyl-L-lysine + [Fe-S] cluster scaffold protein carrying a [4Fe-4S]2+ cluster + 2 S-Adenosyl-L-methionine + 2 Reduced [2Fe-2S] ferredoxin + 8 H+ <=> Dihydrolipoylprotein + [Fe-S] cluster scaffold protein + 2 Hydrogen sulfide + 4 Fe2+ + 2 L-Methionine + 2 5'-Deoxyadenosine + 2 Oxidized [2Fe-2S] ferredoxin (R12424, EC 2.8.1.8). Catalysed by lipoyl synthase: lipA.

[Reaction sequence 27]
(1) 3-Phospho-D-glycerate <=> 3-Phosphonooxypyruvate. 3-Phospho-D-glycerate + NAD+ <=> 3-Phosphonooxypyruvate + NADH + H+ (R01513, EC 1.1.1.95). Catalysed by D-3-phosphoglycerate dehydrogenase / 2-oxoglutarate reductase: brsh051_07740, brsh051_14230, brsh051_17880, serA (brsh051_27580).
(2) 3-Phosphonooxypyruvate <=> O-Phospho-L-serine. O-Phospho-L-serine + 2-Oxoglutarate <=> 3-Phosphonooxypyruvate + L-Glutamate (R04173, EC 2.6.1.52). Catalysed by phosphoserine aminotransferase: serC (brsh051_14240).
(3) O-Phospho-L-serine <=> L-Serine. O-Phospho-L-serine + H2O <=> L-Serine + Orthophosphate (R00582, EC 3.1.3.3). Catalysed by phosphoserine phosphatase: serB (brsh051_07980); phosphoserine / homoserine phosphotransferase: thrH.

[Reaction sequence 28]
(1) Chorismate <=> Prephenate (R01715, EC 5.4.99.5). Catalysed by chorismate mutase: brsh051_22420.
(2) Prephenate <=> Phenylpyruvate. Prephenate <=> Phenylpyruvate + H2O + CO2 (R01373, EC 4.2.1.51). Catalysed by prephenate dehydratase: pheA (brsh051_12230).
(3) Phenylpyruvate <=> L-Phenylalanine. L-Phenylalanine + 2-Oxoglutarate <=> Phenylpyruvate + L-Glutamate (R00694, EC 2.6.1.57, 2.6.1.9). Catalysed by histidinol-phosphate aminotransferase: brsh051_28410; aromatic-amino-acid transaminase: brsh051_21600.

[Reaction sequence 29]
(1) Chorismate <=> Prephenate. Reaction R01715 (brsh051_22420), as in step 1 of reaction sequence 28.
(2) Prephenate <=> 3-(4-Hydroxyphenyl)pyruvate. Prephenate + NAD+ <=> 3-(4-Hydroxyphenyl)pyruvate + CO2 + NADH + H+ (R01728, EC 1.3.1.12). Catalysed by prephenate dehydrogenase: brsh051_29100.
(3) 3-(4-Hydroxyphenyl)pyruvate <=> L-Tyrosine. L-Tyrosine + 2-Oxoglutarate <=> 3-(4-Hydroxyphenyl)pyruvate + L-Glutamate (R00734, EC 2.6.1.57, 2.6.1.9). Catalysed by histidinol-phosphate aminotransferase: brsh051_28410; aromatic-amino-acid transaminase: brsh051_21600.

[Reaction sequence 30]
(1) Dimethylallyl diphosphate + Isopentenyl diphosphate <=> Geranyl diphosphate. Dimethylallyl diphosphate + Isopentenyl diphosphate <=> Diphosphate + Geranyl diphosphate (R01658, EC 2.5.1.1). Catalysed by geranylgeranyl diphosphate synthase, type I: brsh051_05420.
(2) Geranyl diphosphate + Isopentenyl diphosphate <=> trans,trans-Farnesyl diphosphate. Geranyl diphosphate + Isopentenyl diphosphate <=> Diphosphate + trans,trans-Farnesyl diphosphate (R02003, EC 2.5.1.10). Catalysed by geranylgeranyl diphosphate synthase, type I: brsh051_05420.
(3) trans,trans-Farnesyl diphosphate + Isopentenyl diphosphate <=> Geranylgeranyl diphosphate. trans,trans-Farnesyl diphosphate + Isopentenyl diphosphate <=> Diphosphate + Geranylgeranyl diphosphate (R02061, EC 2.5.1.29). Catalysed by geranylgeranyl diphosphate synthase, type I: brsh051_05420.

[Reaction sequence 31]
(1) L-Glutamate <=> L-Glutamyl 5-phosphate. ATP + L-Glutamate <=> ADP + L-Glutamyl 5-phosphate (R00239, EC 2.7.2.11). Catalysed by glutamate 5-kinase: proB (brsh051_24710).
(2) L-Glutamyl 5-phosphate <=> L-Glutamate 5-semialdehyde. L-Glutamate 5-semialdehyde + Orthophosphate + NADP+ <=> L-Glutamyl 5-phosphate + NADPH + H+ (R03313, EC 1.2.1.41). Catalysed by glutamate-5-semialdehyde dehydrogenase: brsh051_25590.
(3) L-Glutamate 5-semialdehyde <=> (S)-1-Pyrroline-5-carboxylate. L-Glutamate 5-semialdehyde <=> (S)-1-Pyrroline-5-carboxylate + H2O (R03314). Non-enzymatic.
(4) (S)-1-Pyrroline-5-carboxylate <=> L-Proline. L-Proline + NADP+ <=> (S)-1-Pyrroline-5-carboxylate + NADPH + H+ (R01251, EC 1.5.1.2). Catalysed by pyrroline-5-carboxylate reductase: proC_1 (brsh051_07650), proC_2 (brsh051_08300).

[Reaction sequence 32]
(1) alpha-D-Glucose <=> alpha-D-Glucose 6-phosphate. Reaction R02189 (brsh051_00970, brsh051_16230), as in step 1 of reaction sequence 5.
(2) alpha-D-Glucose 6-phosphate <=> D-Glucose 1-phosphate. D-Glucose 1-phosphate <=> alpha-D-Glucose 6-phosphate (R00959, EC 5.4.2.2). Catalysed by phosphoglucomutase: pgm (brsh051_28030).
(3) D-Glucose 1-phosphate <=> UDP-glucose. UTP + D-Glucose 1-phosphate <=> Diphosphate + UDP-glucose (R00289, EC 2.7.7.9). Catalysed by UTP--glucose-1-phosphate uridylyltransferase: brsh051_19990.

[Reaction sequence 33]
(1) Carbamoyl phosphate + L-Ornithine <=> L-Citrulline. Carbamoyl phosphate + L-Ornithine <=> Orthophosphate + L-Citrulline (R01398, EC 2.1.3.3). Catalysed by ornithine carbamoyltransferase: argF (brsh051_12350).
(2) L-Citrulline + L-Aspartate <=> N-(L-Arginino)succinate. ATP + L-Citrulline + L-Aspartate <=> AMP + Diphosphate + N-(L-Arginino)succinate (R01954, EC 6.3.4.5). Catalysed by argininosuccinate synthase: argG (brsh051_14610).
(3) N-(L-Arginino)succinate <=> L-Arginine + Fumarate. N-(L-Arginino)succinate <=> Fumarate + L-Arginine (R01086, EC 4.3.2.1). Catalysed by argininosuccinate lyase: argH (brsh051_03120).

[Reaction sequence 34]
(1) D-Fructose 6-phosphate <=> D-Mannose 6-phosphate. D-Mannose 6-phosphate <=> D-Fructose 6-phosphate (R00772, EC 5.3.1.8). Catalysed by mannose-6-phosphate isomerase: manA (brsh051_16720).
(2) D-Mannose 6-phosphate <=> D-Mannose 1-phosphate (R01818, EC 5.4.2.8). Catalysed by phosphomannomutase: brsh051_09330.
(3) D-Mannose 1-phosphate <=> GDP-mannose. GTP + D-Mannose 1-phosphate <=> Diphosphate + GDP-mannose (R00885, EC 2.7.7.13). Catalysed by mannose-1-phosphate guanylyltransferase: brsh051_23130.

[Reaction sequence 35]
(1) L-Serine <=> O-Acetyl-L-serine. L-Serine + Acetyl-CoA <=> O-Acetyl-L-serine + CoA (R00586, EC 2.3.1.30). Catalysed by serine O-acetyltransferase: cysE_1 (brsh051_22430), cysE_2 (brsh051_25050).
(2) O-Acetyl-L-serine + Hydrogen sulfide <=> L-Cysteine. O-Acetyl-L-serine + Hydrogen sulfide <=> L-Cysteine + Acetate (R00897, EC 2.5.1.47). Catalysed by cysteine synthase: cysK (brsh051_20950).

[Reaction sequence 36]
(1) Acetyl-CoA <=> Acetyl phosphate. Acetyl-CoA + Orthophosphate <=> CoA + Acetyl phosphate (R00230, EC 2.3.1.8). Catalysed by phosphate acetyltransferase: brsh051_09140, pta (brsh051_14210).
(2) Acetyl phosphate <=> Acetate. ATP + Acetate <=> ADP + Acetyl phosphate (R00315, EC 2.7.2.1). Catalysed by acetate kinase: brsh051_14190.

[Reaction sequence 37 (genes listed for only part of it)]
(1) Uroporphyrinogen III <=> Precorrin 2. Reaction R03194 (brsh051_09870, brsh051_08290), as in step 6 of reaction sequence 9.
(2) Precorrin 2 <=> Sirohydrochlorin. Reaction R03947 (brsh051_09870), as in step 7 of reaction sequence 9.
(3) Sirohydrochlorin <=> Cobalt-sirohydrochlorin. Sirohydrochlorin + Cobalt ion <=> Cobalt-sirohydrochlorin + 2 H+ (R05807, EC 4.99.1.3). Catalysed by sirohydrochlorin cobaltochelatase: brsh051_09580.
(4) Cobalt-sirohydrochlorin <=> Cobalt-factor III. Cobalt-sirohydrochlorin + S-Adenosyl-L-methionine <=> Cobalt-factor III + S-Adenosyl-L-homocysteine (R05808, EC 2.1.1.151). Catalysed by precorrin-2/cobalt-factor-2 C20-methyltransferase: cobI (brsh051_09620).
(5) Cobalt-factor III <=> Cobalt-precorrin 4. S-Adenosyl-L-methionine + Cobalt-factor III + Reduced acceptor <=> S-Adenosyl-L-homocysteine + Cobalt-precorrin 4 + Acceptor (R11580, EC 2.1.1.272). Catalysed by cobalt-precorrin 5A hydrolase / cobalt-factor III methyltransferase / precorrin-3B C17-methyltransferase: cobJ (brsh051_09590).
(6) Cobalt-precorrin 4 <=> Cobalt-precorrin 5A. Cobalt-precorrin 4 + S-Adenosyl-L-methionine <=> Cobalt-precorrin 5A + S-Adenosyl-L-homocysteine (R05810, EC 2.1.1.271). Catalysed by precorrin-4/cobalt-precorrin-4 C11-methyltransferase: cobM (brsh051_09610).
(7) Cobalt-precorrin 5A <=> Cobalt-precorrin 5B. Cobalt-precorrin 5A + H2O <=> Cobalt-precorrin 5B + Acetaldehyde (R07772, EC 3.7.1.12). Catalysed by cobalt-precorrin 5A hydrolase / cobalt-factor III methyltransferase / precorrin-3B C17-methyltransferase: cobJ.
(8) Cobalt-precorrin 5B <=> Cobalt-precorrin 6. Reaction R07773. No gene is listed for this step.
(9) Cobalt-precorrin 6 <=> Cobalt-dihydro-precorrin 6. Cobalt-precorrin 6 + NADH + H+ <=> Cobalt-dihydro-precorrin 6 + NAD+ (R05812, EC 1.3.1.106). Catalysed by precorrin-6A/cobalt-precorrin-6A reductase: brsh051_09490.
(10) Cobalt-dihydro-precorrin 6 <=> Cobalt-precorrin 7. Cobalt-dihydro-precorrin 6 + S-Adenosyl-L-methionine <=> Cobalt-precorrin 7 + S-Adenosyl-L-homocysteine + CO2 (R07774, EC 2.1.1.196). Catalysed by precorrin-6B C5,15-methyltransferase / cobalt-precorrin-6B C5,C15-methyltransferase: brsh051_09600.
(11) Cobalt-precorrin 7 <=> Cobalt-precorrin 8. Cobalt-precorrin 7 + S-Adenosyl-L-methionine <=> Cobalt-precorrin 8 + S-Adenosyl-L-homocysteine (R07775, EC 2.1.1.289). Catalysed by precorrin-6B C5,15-methyltransferase / cobalt-precorrin-6B C5,C15-methyltransferase: brsh051_09600.
(12) Cobalt-precorrin 8 <=> Cobyrinate (R05814, EC 5.4.99.60). Catalysed by precorrin-8X/cobalt-precorrin-8 methylmutase: brsh051_09550, brsh051_09860.
(13) Cobyrinate <=> Cob(II)yrinate a,c diamide. Cobyrinate + 2 L-Glutamine + 2 ATP + 2 H2O <=> Cob(II)yrinate a,c diamide + 2 L-Glutamate + 2 ADP + 2 Orthophosphate (R05815, EC 6.3.5.11). Catalysed by cobyrinic acid a,c-diamide synthase: brsh051_09470.

[Reaction sequence 38 (genes listed for only part of it)]
(1) GTP <=> Formamidopyrimidine nucleoside triphosphate. GTP + H2O <=> Formamidopyrimidine nucleoside triphosphate (R00428, EC 3.5.4.16). Catalysed by GTP cyclohydrolase IA: folE (brsh051_08590).
(2) Formamidopyrimidine nucleoside triphosphate <=> 2,5-Diaminopyrimidine nucleoside triphosphate. Formamidopyrimidine nucleoside triphosphate + H2O <=> 2,5-Diaminopyrimidine nucleoside triphosphate + Formate (R05046, EC 3.5.4.16). Catalysed by GTP cyclohydrolase IA: folE.
(3) 2,5-Diaminopyrimidine nucleoside triphosphate <=> 2,5-Diamino-6-(5'-triphosphoryl-3',4'-trihydroxy-2'-oxopentyl)-amino-4-oxopyrimidine (R05048, EC 3.5.4.16). Catalysed by GTP cyclohydrolase IA: folE.
(4) 2,5-Diamino-6-(5'-triphosphoryl-3',4'-trihydroxy-2'-oxopentyl)-amino-4-oxopyrimidine <=> 7,8-Dihydroneopterin 3'-triphosphate. 7,8-Dihydroneopterin 3'-triphosphate + H2O <=> 2,5-Diamino-6-(5'-triphosphoryl-3',4'-trihydroxy-2'-oxopentyl)-amino-4-oxopyrimidine (R04639, EC 3.5.4.16). Catalysed by GTP cyclohydrolase IA: folE.
(5) 7,8-Dihydroneopterin 3'-triphosphate <=> Dihydroneopterin phosphate. Reaction R04638. No gene is listed for this step.
(6) Dihydroneopterin phosphate <=> 7,8-Dihydroneopterin. Reaction R04621. No gene is listed for this step.
(7) 7,8-Dihydroneopterin <=> 6-(Hydroxymethyl)-7,8-dihydropterin. 7,8-Dihydroneopterin <=> Glycolaldehyde + 6-(Hydroxymethyl)-7,8-dihydropterin (R03504, EC 4.1.2.25). Catalysed by 7,8-dihydroneopterin aldolase/epimerase/oxygenase: folB (brsh051_08570).
(8) 6-(Hydroxymethyl)-7,8-dihydropterin <=> 6-Hydroxymethyl-7,8-dihydropterin diphosphate. ATP + 6-(Hydroxymethyl)-7,8-dihydropterin <=> AMP + 6-Hydroxymethyl-7,8-dihydropterin diphosphate (R03503, EC 2.7.6.3). Catalysed by 2-amino-4-hydroxy-6-hydroxymethyldihydropteridine diphosphokinase: folK (brsh051_08560).
(9) From the product of step 7: 6-(Hydroxymethyl)-7,8-dihydropterin <=> Dihydropteroate. 6-(Hydroxymethyl)-7,8-dihydropterin + 4-Aminobenzoate <=> Dihydropteroate + H2O (R03066, EC 2.5.1.15). Catalysed by dihydropteroate synthase: folP_1 (brsh051_02800), folP_2 (brsh051_08580).
(10) From the product of step 8: 6-Hydroxymethyl-7,8-dihydropterin diphosphate <=> Dihydropteroate. 6-Hydroxymethyl-7,8-dihydropterin diphosphate + 4-Aminobenzoate <=> Diphosphate + Dihydropteroate (R03067, EC 2.5.1.15). Catalysed by dihydropteroate synthase: folP_1, folP_2.
(11) Dihydropteroate <=> Dihydrofolate. ATP + Dihydropteroate + L-Glutamate <=> ADP + Orthophosphate + Dihydrofolate (R02237, EC 6.3.2.12, 6.3.2.17). Catalysed by dihydrofolate synthase / folylpolyglutamate synthase: brsh051_24530.
(12) Dihydrofolate <=> Tetrahydrofolate. Tetrahydrofolate + NAD+ <=> Dihydrofolate + NADH + H+ (R00936, EC 1.5.1.3). Catalysed by dihydrofolate reductase: brsh051_23440. Alternatively: Tetrahydrofolate + NADP+ <=> Dihydrofolate + NADPH + H+ (R00939, EC 1.5.1.3). Catalysed by dihydrofolate reductase: brsh051_23440.

[Reaction sequence 39 (genes listed for only part of it)]
(1) beta-D-Glucose 6-phosphate <=> D-Glucono-1,5-lactone 6-phosphate. Reaction R02736 (zwf), as in step 1 of reaction sequence 16. Alternatively: Reaction R10907 (zwf), as in step 1 of reaction sequence 16.
(2) D-Glucono-1,5-lactone 6-phosphate <=> 6-Phospho-D-gluconate. Reaction R02035 (pgl_1, pgl_2), as in step 2 of reaction sequence 16.
(3) 6-Phospho-D-gluconate <=> D-Ribulose 5-phosphate. Reaction R01528 (gndA), as in step 3 of reaction sequence 16. Alternatively: Reaction R10221 (gndA), as in step 3 of reaction sequence 16.
(4) D-Ribulose 5-phosphate <=> D-Xylulose 5-phosphate (R01529, EC 5.1.3.1). Catalysed by ribulose-phosphate 3-epimerase: rpe (brsh051_28900).
(5) From the product of step 3: D-Ribulose 5-phosphate <=> D-Ribose 5-phosphate. D-Ribose 5-phosphate <=> D-Ribulose 5-phosphate (R01056, EC 5.3.1.6). Catalysed by ribose 5-phosphate isomerase B: rpiB_1 (brsh051_07760), brsh051_24150, brsh051_24580, rpiB_2 (brsh051_27210).
(6) D-Ribose 5-phosphate + D-Xylulose 5-phosphate <=> Sedoheptulose 7-phosphate + D-Glyceraldehyde 3-phosphate. Sedoheptulose 7-phosphate + D-Glyceraldehyde 3-phosphate <=> D-Ribose 5-phosphate + D-Xylulose 5-phosphate (R01641, EC 2.2.1.1). Catalysed by transketolase: tkt (brsh051_06660), brsh051_24360, brsh051_24370, brsh051_27190, brsh051_27200.
(7) Sedoheptulose 7-phosphate + D-Glyceraldehyde 3-phosphate <=> D-Erythrose 4-phosphate + D-Fructose 6-phosphate. Reaction R08575. No gene is listed for this step.
(8) D-Erythrose 4-phosphate + D-Xylulose 5-phosphate <=> D-Fructose 6-phosphate + D-Glyceraldehyde 3-phosphate. D-Fructose 6-phosphate + D-Glyceraldehyde 3-phosphate <=> D-Erythrose 4-phosphate + D-Xylulose 5-phosphate (R01067, EC 2.2.1.1). Catalysed by transketolase: tkt, brsh051_24360, brsh051_24370, brsh051_27190, brsh051_27200.
(9) D-Fructose 6-phosphate <=> alpha-D-Glucose 6-phosphate. Reaction R13199 (pgi), as in step 2 of reaction sequence 5.
(10) alpha-D-Glucose 6-phosphate <=> beta-D-Glucose 6-phosphate (R02739, EC 5.1.3.15, 5.3.1.9). Catalysed by glucose-6-phosphate 1-epimerase: brsh051_12660; glucose-6-phosphate isomerase: pgi.

[Reaction sequence 40 (genes listed for only part of it)]
(1) L-Glutamate <=> L-Glutamyl-tRNA(Glu). tRNA(Glu) + L-Glutamate + ATP <=> L-Glutamyl-tRNA(Glu) + Diphosphate + AMP (R05578, EC 6.1.1.17). Catalysed by glutamyl-tRNA synthetase: gluQRS (brsh051_02940), gltX (brsh051_21770).
(2) L-Glutamyl-tRNA(Glu) <=> (S)-4-Amino-5-oxopentanoate. Reaction R04109 (brsh051_09670, brsh051_09880), as in step 1 of reaction sequence 8.
(3) (S)-4-Amino-5-oxopentanoate <=> 5-Aminolevulinate. Reaction R02272 (brsh051_06500, hemL), as in step 2 of reaction sequence 8.
(4) 5-Aminolevulinate <=> Porphobilinogen. Reaction R00036 (hemB), as in step 3 of reaction sequence 8.
(5) Porphobilinogen <=> Hydroxymethylbilane. Reaction R00084 (hemC, brsh051_09940), as in step 4 of reaction sequence 8.
(6) Hydroxymethylbilane <=> Uroporphyrinogen III. Reaction R03165 (brsh051_09690, brsh051_08290), as in step 5 of reaction sequence 8.
(7) Uroporphyrinogen III <=> Coproporphyrinogen III. Reaction R03197 (hemE), as in step 6 of reaction sequence 8.
(8) Coproporphyrinogen III <=> Protoporphyrinogen IX. Reaction R03220 or R06895. No gene is listed for this step.
(9) Protoporphyrinogen IX <=> Protoporphyrin. Protoporphyrinogen IX + 3 Oxygen <=> Protoporphyrin + 3 Hydrogen peroxide (R03222, EC 1.3.3.4). Catalysed by protoporphyrinogen/coproporphyrinogen III oxidase: hemY.
(10) Protoporphyrin <=> Heme. Protoporphyrin + Fe2+ <=> Heme + 2 H+ (R00310, EC 4.98.1.1). Catalysed by protoporphyrin/coproporphyrin ferrochelatase: hemH, brsh051_04930, brsh051_09930.

[Reaction sequence 41 (genes listed for only part of it)]
(1) Uroporphyrinogen III <=> Precorrin 2. Reaction R03194 (brsh051_09870, brsh051_08290), as in step 6 of reaction sequence 9.
(2) Precorrin 2 <=> Precorrin 3A. S-Adenosyl-L-methionine + Precorrin 2 <=> S-Adenosyl-L-homocysteine + Precorrin 3A + H+ (R03948, EC 2.1.1.130). Catalysed by precorrin-2/cobalt-factor-2 C20-methyltransferase: cobI.
(3) Precorrin 3A <=> Precorrin 3B. Reaction R05217. No gene is listed for this step.
(4) Precorrin 3B <=> Precorrin 4. S-Adenosyl-L-methionine + Precorrin 3B <=> S-Adenosyl-L-homocysteine + Precorrin 4 (R05180, EC 2.1.1.131). Catalysed by cobalt-precorrin 5A hydrolase / cobalt-factor III methyltransferase / precorrin-3B C17-methyltransferase: cobJ.
(5) Precorrin 4 <=> Precorrin 5. S-Adenosyl-L-methionine + Precorrin 4 <=> S-Adenosyl-L-homocysteine + Precorrin 5 (R05181, EC 2.1.1.133). Catalysed by precorrin-4/cobalt-precorrin-4 C11-methyltransferase: cobM.
(6) Precorrin 5 <=> Precorrin 6X. Precorrin 6X + Acetate + S-Adenosyl-L-homocysteine <=> Precorrin 5 + S-Adenosyl-L-methionine + H2O (R05219, EC 2.1.1.152). Catalysed by precorrin-6A synthase: cobF (brsh051_09570).

The pathway described above: Metabolic pathways - Brooklawnia propionicigenes
KEGG pathway broo01100
